Tryptophan metabolism in Lactobacillus casei casei BL23
Subsystem of AGORA2 Lactobacillus casei casei BL23, a genome-scale metabolic model of Lactobacillus casei casei BL23, version 2.01. It holds 8 reactions and 10 genes.
Reactions are grouped by the subsystem they have in other AGORA2 strains.

- 2 Acetyl-CoA ⇌ Acetoacetyl-CoA + CoA in the cytoplasm. Acetyl Coenzyme A C-Acetyltransferase (EC 2.3.1.9), encoded by 543734.4.peg.1908 or 543734.4.peg.1908. Rhea 21039; KEGG R00238; MetaNetX MNXR95194.
- anthranilate + 5-Phospho-alpha-D-ribose 1-diphosphate → Diphosphate + N-(5-Phospho-D-ribosyl)anthranilate in the cytoplasm. anthranilate phosphoribosyltransferase (EC 2.4.2.18), encoded by 543734.4.67_5.peg. MetaNetX MNXR68365.
- N-(5-Phospho-D-ribosyl)anthranilate ⇌ 1-(2-Carboxyphenylamino)-1-deoxy-D-ribulose 5-phosphate in the cytoplasm. phosphoribosylanthranilate isomerase (EC 5.3.1.24), encoded by 543734.4.65_6.peg. MetaNetX MNXR4422.
- 1-(2-Carboxyphenylamino)-1-deoxy-D-ribulose 5-phosphate + H+ → C-(3-Indolyl)-glycerol 3-phosphate + CO2 + H2O in the cytoplasm. indole-3-glycerol-phosphate synthase (EC 4.1.1.48), encoded by 543734.4.66_9.peg. MetaNetX MNXR3091.
- C-(3-Indolyl)-glycerol 3-phosphate + L-serine → Glyceraldehyde 3-phosphate + H2O + L-tryptophan in the cytoplasm. tryptophan synthase (indoleglycerol phosphate) (EC 4.2.1.20), encoded by 543734.4.63_10.peg or 543734.4.64_11.peg. MetaNetX MNXR7565.
- 2-Oxoglutarate + L-tryptophan ⇌ L-glutamate + Indolepyruvate in the cytoplasm. tryptophan transaminase (EC 2.6.1.27), encoded by 543734.4.peg.1555 or 543734.4.peg.1565.
- C-(3-Indolyl)-glycerol 3-phosphate → Glyceraldehyde 3-phosphate + Indole in the cytoplasm. tryptophan synthase (indoleglycerol phosphate) (EC 4.1.2.8, 4.2.1.20), encoded by 543734.4.peg.63 and 543734.4.peg.64.
- Indole + L-serine → H2O + L-tryptophan in the cytoplasm. tryptophan synthase (indole) (EC 4.2.1.122, 4.2.1.20), encoded by 543734.4.peg.63 and 543734.4.peg.64.